A KEGG organism pathway
Organism: Sinorhizobium chiapasense (Prokaryotes > Bacteria > Alphaproteobacteria > Sinorhizobium) (part 8 of 9)
Derived from the reference map by orthology, which does not show that the pathway is active here.

## Further reactions
* 3-Oxoadipate <=> 2-Maleylacetate. 3-Oxoadipate + NADP+ <=> 2-Maleylacetate + NADPH + H+ (R02989, EC 1.3.1.32). Catalysed by maleylacetate reductase: RB548_27040.
* 3-Hydroxyanthranilate <=> Cinnavalininate. 2 3-Hydroxyanthranilate + 4 Oxygen <=> Cinnavalininate + 2 Superoxide + 2 Hydrogen peroxide + 2 H+ (R02670, EC 1.11.1.21). Catalysed by catalase-peroxidase: katG.
* Nicotinate D-ribonucleotide <=> Nicotinate. Nicotinate D-ribonucleotide + Diphosphate + ADP + Orthophosphate <=> Nicotinate + 5-Phospho-alpha-D-ribose 1-diphosphate + ATP + H2O + H+ (R01724, EC 6.3.4.21). Catalysed by nicotinate phosphoribosyltransferase: pncB (RB548_01075).
* Nicotinate <=> Nicotinamide. Nicotinamide + H2O <=> Nicotinate + Ammonia (R01268, EC 3.5.1.19). Catalysed by nicotinamidase/pyrazinamidase: pncA (RB548_01070).
* Nicotinate D-ribonucleotide <=> Deamino-NAD+. Deamino-NAD+ + H2O <=> AMP + Nicotinate D-ribonucleotide (R03004, EC 3.6.1.22, 3.6.1.9). Catalysed by NAD+ diphosphatase: nudC (RB548_19800); nucleoside triphosphate diphosphatase: mazG.
* Nicotinate D-ribonucleotide <=> Nicotinate D-ribonucleoside. Nicotinate D-ribonucleotide + H2O <=> Nicotinate D-ribonucleoside + Orthophosphate (R03346, EC 3.1.3.5). Catalysed by 5'/3'-nucleotidase: surE; 5'-nucleotidase / UDP-sugar diphosphatase: RB548_15735.
* Nicotinate D-ribonucleoside <=> Nicotinate. Nicotinate D-ribonucleoside + Orthophosphate <=> Nicotinate + alpha-D-Ribose 1-phosphate + H+ (R02295, EC 2.4.2.1). Catalysed by purine-nucleoside phosphorylase: RB548_19215.
* NAD+ <=> NADP+. ATP + NAD+ <=> ADP + NADP+ (R00104, EC 2.7.1.23). Catalysed by NAD+ kinase: RB548_05830.
* NAD+ <=> NADP+. NADPH + NAD+ <=> NADP+ + NADH (R00112, EC 1.6.1.1). Catalysed by NAD(P) transhydrogenase: sthA (RB548_06935).
* NAD+ <=> NADP+. NADPH + NAD+ + H+ <=> NADP+ + NADH + H+ (R13176, EC 7.1.1.1). Catalysed by proton-translocating NAD(P)+ transhydrogenase subunit alpha: RB548_16055, RB548_16060; proton-translocating NAD(P)+ transhydrogenase subunit beta: RB548_16050.
* dGDP <=> dGTP. dGTP + Pyruvate <=> dGDP + Phosphoenolpyruvate (R01858, EC 2.7.1.40). Catalysed by pyruvate kinase: pyk.
* dGDP <=> dGMP. ATP + dGMP <=> ADP + dGDP (R02090, EC 2.7.4.8). Catalysed by guanylate kinase: gmk.
* dCDP <=> dCMP. ATP + dCMP <=> ADP + dCDP (R01665, EC 2.7.4.25). Catalysed by CMP/dCMP kinase: cmk.
* Links Enzyme N6-(lipoyl)lysine + 4-Methyl-2-oxopentanoate and [Dihydrolipoyllysine-residue (2-methylpropanoyl)transferase] S-(3-methylbutanoyl)dihydrolipoyllysine. 4-Methyl-2-oxopentanoate + Enzyme N6-(lipoyl)lysine <=> [Dihydrolipoyllysine-residue (2-methylpropanoyl)transferase] S-(3-methylbutanoyl)dihydrolipoyllysine + CO2 (R01702, EC 1.2.4.4). Catalysed by 2-oxoisovalerate dehydrogenase E1 component subunit alpha: RB548_16420; 2-oxoisovalerate dehydrogenase E1 component subunit beta: RB548_16425.
* L-Alanine <=> Pyruvate. L-Alanine + NAD+ + H2O <=> Pyruvate + Ammonia + NADH + H+ (R00396, EC 1.4.1.1). Catalysed by alanine dehydrogenase: ald (RB548_07410).
* L-Alanine <=> D-Alanine (R00401, EC 5.1.1.1). Catalysed by alanine racemase: alr (RB548_04785).
* 2,3-Dihydroxytoluene <=> 2-Hydroxy-6-keto-2,4-heptadienoate. 2,3-Dihydroxytoluene + Oxygen <=> 2-Hydroxy-6-keto-2,4-heptadienoate (R04089, EC 1.13.11.2). Catalysed by catechol 2,3-dioxygenase: RB548_03725.
* Formate <=> CO2. Formate + NAD+ <=> H+ + CO2 + NADH (R00519, EC 1.17.1.9). Catalysed by formate dehydrogenase: RB548_17040; formate dehydrogenase major subunit: fdhF (RB548_17115), fdnG (RB548_24890); formate dehydrogenase iron-sulfur subunit: RB548_17120, fdxH (RB548_24895); formate dehydrogenase subunit delta: RB548_17105; formate dehydrogenase subunit gamma: RB548_17125, RB548_24900.
* L-Citrulline <=> L-Arginine. L-Arginine + H2O <=> L-Citrulline + Ammonia (R00552, EC 3.5.3.6). Catalysed by arginine deiminase: arcA (RB548_19735).
* 4-Guanidinobutanamide <=> 4-Guanidinobutanoate. 4-Guanidinobutanamide + H2O <=> 4-Guanidinobutanoate + Ammonia (R03180, EC 3.5.1.4). Catalysed by amidase: RB548_22300.
* D-Arginine <=> 5-Guanidino-2-oxopentanoate. D-Arginine + 2-Oxo acid <=> 5-Guanidino-2-oxopentanoate + D-Amino acid (R02924, EC 2.6.1.21). Catalysed by D-alanine transaminase: RB548_06515.
* L-Arginine <=> 5-Guanidino-2-oxopentanoate. L-Arginine + Pyruvate <=> 5-Guanidino-2-oxopentanoate + L-Alanine (R08197, EC 2.6.1.84). Catalysed by arginine:pyruvate transaminase: RB548_01005.
* Indole <=> L-Tryptophan. L-Serine + Indole <=> L-Tryptophan + H2O (R00674, EC 4.2.1.20). Catalysed by tryptophan synthase alpha chain: trpA; tryptophan synthase beta chain: trpB.
* 3-Dehydroshikimate <=> Shikimate. Shikimate + NAD+ <=> 3-Dehydroshikimate + NADH + H+ (R06847, EC 1.1.1.24). Catalysed by quinate/shikimate dehydrogenase (NAD+): RB548_28205, RB548_31380.
* Pyridoxal phosphate <=> Pyridoxamine phosphate. Pyridoxamine phosphate + H2O + Oxygen <=> Pyridoxal phosphate + Ammonia + Hydrogen peroxide (R00277, EC 1.4.3.5). Catalysed by pyridoxamine 5'-phosphate oxidase: pdxH.
* Pyridoxamine phosphate <=> Pyridoxamine. ATP + Pyridoxamine <=> ADP + Pyridoxamine phosphate (R02493, EC 2.7.1.35). Catalysed by pyridoxine kinase: pdxY.
* D-Glucono-1,5-lactone <=> D-Glucose. D-Glucose + Ubiquinone <=> D-Glucono-1,5-lactone + Ubiquinol (R06620, EC 1.1.5.2). Catalysed by quinoprotein glucose dehydrogenase: RB548_03695.
* D-Gluconic acid <=> 6-Phospho-D-gluconate. ATP + D-Gluconic acid <=> ADP + 6-Phospho-D-gluconate (R01737, EC 2.7.1.12). Catalysed by gluconokinase: RB548_28990, RB548_31255.
* O-Phospho-L-serine <=> L-Cysteine. O-Phospho-L-serine + Hydrogen sulfide <=> L-Cysteine + Orthophosphate (R07274, EC 2.5.1.47). Catalysed by cysteine synthase: RB548_07435, RB548_14005, cysK.
* Thymine <=> Thymidine. Thymidine + Orthophosphate <=> Thymine + 2-Deoxy-D-ribose 1-phosphate (R01570, EC 2.4.2.4). Catalysed by thymidine phosphorylase: deoA (RB548_19220).
* Thymidine <=> dTMP. ATP + Thymidine <=> ADP + dTMP (R01567, EC 2.7.1.21). Catalysed by thymidine kinase: RB548_13630.
* dTTP <=> dTMP. dTTP + H2O <=> dTMP + Diphosphate (R11323, EC 3.6.1.9, 3.6.1.-). Catalysed by nucleoside triphosphate diphosphatase: mazG; nucleoside triphosphate pyrophosphatase: RB548_01220, RB548_18465.
* Thymidine <=> dTMP. dTMP + H2O <=> Thymidine + Orthophosphate (R01569, EC 3.1.3.5, 3.1.3.89). Catalysed by 5'/3'-nucleotidase: surE; 5'-nucleotidase: RB548_04395, RB548_04665; 5'-nucleotidase / UDP-sugar diphosphatase: RB548_15735.
* 7,8-Diaminononanoate <=> 8-Amino-7-(carboxyamino)nonanoate. 7,8-Diaminononanoate + CO2 <=> 8-Amino-7-(carboxyamino)nonanoate (R12933, EC 6.3.3.3). Catalysed by dethiobiotin synthetase: bioD.
* 3-Hydroxypimeloyl-CoA <=> 3-Oxopimeloyl-CoA. 3-Hydroxypimeloyl-CoA + NAD+ <=> 3-Oxopimeloyl-CoA + NADH + H+ (R05305, EC 1.1.1.35). Catalysed by 3-hydroxyacyl-CoA dehydrogenase / enoyl-CoA hydratase / 3-hydroxybutyryl-CoA epimerase: RB548_00835.
* Biotin <=> Biotinyl-5'-AMP. ATP + Biotin <=> Diphosphate + Biotinyl-5'-AMP (R01074, EC 6.3.4.15). Catalysed by BirA family transcriptional regulator, biotin operon repressor / biotin---[acetyl-CoA-carboxylase] ligase: RB548_05555.
* Biotinyl-5'-AMP <=> Holo-[carboxylase]. Biotinyl-5'-AMP + Apo-[carboxylase] <=> AMP + Holo-[carboxylase] (R05145, EC 6.3.4.15). Catalysed by BirA family transcriptional regulator, biotin operon repressor / biotin---[acetyl-CoA-carboxylase] ligase: RB548_05555.
* (S)-Allantoin <=> (R)(-)-Allantoin (R03925, EC 5.1.99.3). Catalysed by allantoin racemase: RB548_29425.
* (S)-Ureidoglycine <=> (S)-Ureidoglycolate. (S)-Ureidoglycine + H2O <=> (S)-Ureidoglycolate + Ammonia (R05554, EC 3.5.3.26). Catalysed by (S)-ureidoglycine aminohydrolase: RB548_16510.
* (S)-Ureidoglycolate <=> Urea. (S)-Ureidoglycolate <=> Glyoxylate + Urea (R00776, EC 4.3.2.3). Catalysed by ureidoglycolate lyase: RB548_13790, RB548_29585.
* Urea <=> HCO3-. Urea + 2 H2O <=> HCO3- + 2 Ammonia (R13420, EC 3.5.1.5). Catalysed by urease subunit alpha: ureC (RB548_14355); urease subunit beta: RB548_14370; urease subunit gamma: RB548_14380.
* HCO3- <=> CO2. HCO3- + H+ <=> CO2 + H2O (R10092, EC 4.2.1.1). Catalysed by carbonic anhydrase: RB548_18330; carbonic anhydrase: RB548_24205; carbonic anhydrase: RB548_08775.
* Maltose <=> D-Glucose. Maltose + H2O <=> 2 D-Glucose (R00028, EC 3.2.1.20). Catalysed by alpha-glucosidase: RB548_01630, RB548_13675.
* Tetrahydrobiopterin <=> 4a-Hydroxytetrahydrobiopterin. L-Phenylalanine + Tetrahydrobiopterin + Oxygen <=> L-Tyrosine + 4a-Hydroxytetrahydrobiopterin (R07211, EC 1.14.16.1). Catalysed by phenylalanine-4-hydroxylase: RB548_05340.
* 4a-Hydroxytetrahydrobiopterin <=> Dihydrobiopterin. 4a-Hydroxytetrahydrobiopterin <=> Dihydrobiopterin + H2O (R04734, EC 4.2.1.96). Catalysed by 4a-hydroxytetrahydrobiopterin dehydratase: RB548_10470, RB548_17950.
* Tetrahydrobiopterin <=> 7,8-Dihydrobiopterin. Tetrahydrobiopterin + NADP+ <=> 7,8-Dihydrobiopterin + NADPH + H+ (R11765, EC 1.5.1.3). Catalysed by dihydrofolate reductase: RB548_12255.
* Naringenin <=> Naringenin 7-O-beta-D-glucoside. Naringenin 7-O-beta-D-glucoside + H2O <=> Naringenin + beta-D-Glucose (R13081, EC 3.2.1.21). Catalysed by beta-glucosidase: RB548_16210.
* (S)-4-Hydroxymandelonitrile <=> Dhurrin. Dhurrin + H2O <=> (S)-4-Hydroxymandelonitrile + beta-D-Glucose (R10035, EC 3.2.1.21). Catalysed by beta-glucosidase: RB548_16210.
* Galactosylceramide <=> Sulfatide. Sulfatide + H2O <=> Galactosylceramide + Sulfate (R04856, EC 3.1.6.1). Catalysed by arylsulfatase: RB548_07125, RB548_10135, RB548_11405, RB548_21415, RB548_26665, RB548_31450.
* Reduced FMN <=> FMN. Reduced FMN + NADP+ <=> FMN + NADPH + H+ (R05706, EC 1.5.1.38). Catalysed by FMN reductase: RB548_28450, msuE.
* Reduced FMN <=> Dimethylbenzimidazole. Reduced FMN + Oxygen <=> Dimethylbenzimidazole + D-Erythrose 4-phosphate + H2O (R09083, EC 1.13.11.79). Catalysed by 5,6-dimethylbenzimidazole synthase: bluB (RB548_08420).
* Reduced FMN <=> Prenylated FMNH2. Dimethylallyl phosphate + Reduced FMN <=> Prenylated FMNH2 + Orthophosphate (R11225, EC 2.5.1.129). Catalysed by flavin prenyltransferase: RB548_31940.
* 2-Hydroxyhepta-2,4-dienedioate <=> 2,4-Dihydroxyhept-2-enedioate. 2-Hydroxyhepta-2,4-dienedioate + H2O <=> 2,4-Dihydroxyhept-2-enedioate (R06897, EC 4.2.1.-). Catalysed by 2-oxo-hept-3-ene-1,7-dioate hydratase: RB548_28245.
* 2-Oxohept-3-enedioate <=> 2,4-Dihydroxyhept-2-enedioate. 2-Oxohept-3-enedioate + H2O <=> 2,4-Dihydroxyhept-2-enedioate (R04132, EC 4.2.1.-). Catalysed by 2-oxo-hept-3-ene-1,7-dioate hydratase: RB548_28245.
* Formaldehyde <=> S-(Hydroxymethyl)glutathione. Glutathione + Formaldehyde <=> S-(Hydroxymethyl)glutathione (R06982, EC 4.4.1.22). Catalysed by S-(hydroxymethyl)glutathione synthase: gfa (RB548_11415), gfa (RB548_19100), gfa (RB548_31700).
* S-(Hydroxymethyl)glutathione <=> S-Formylglutathione. S-(Hydroxymethyl)glutathione + NAD+ <=> S-Formylglutathione + NADH + H+ (R06983, EC 1.1.1.284). Catalysed by S-(hydroxymethyl)glutathione dehydrogenase / alcohol dehydrogenase: RB548_06155, RB548_31740.
* S-Formylglutathione <=> Formate. S-Formylglutathione + H2O <=> Formate + Glutathione (R00527, EC 3.1.2.12). Catalysed by S-formylglutathione hydrolase: fghA (RB548_06140), fghA (RB548_31735).
* N-Methyl-L-glutamate <=> Formaldehyde. N-Methyl-L-glutamate + Acceptor + H2O <=> L-Glutamate + Formaldehyde + Reduced acceptor (R00609, EC 1.5.99.5). Catalysed by methylglutamate dehydrogenase subunit A: RB548_14445, RB548_29210; methylglutamate dehydrogenase subunit B: RB548_14440, RB548_29205; methylglutamate dehydrogenase subunit C: RB548_14435, RB548_29200; methylglutamate dehydrogenase subunit D: RB548_14430, RB548_29195.
* D-Galacturonate <=> D-Galactaro-1,5-lactone. D-Galacturonate + NAD+ <=> D-Galactaro-1,5-lactone + NADH + H+ (R10841, EC 1.1.1.203). Catalysed by uronate dehydrogenase: RB548_26105.
* Molybdoenzyme molybdenum cofactor <=> Guanylyl molybdenum cofactor. Molybdoenzyme molybdenum cofactor + GTP <=> Guanylyl molybdenum cofactor + Diphosphate (R11581, EC 2.7.7.77). Catalysed by molybdenum cofactor guanylyltransferase: mobA (RB548_08545).
* 5-Oxoproline <=> L-Glutamate. ATP + 5-Oxoproline + 2 H2O <=> ADP + Orthophosphate + L-Glutamate (R00251, EC 3.5.2.9). Catalysed by 5-oxoprolinase (ATP-hydrolysing): RB548_24865.
* Propanoate <=> Propanoyl-CoA. ATP + Propanoate + CoA <=> ADP + Orthophosphate + Propanoyl-CoA (R00920, EC 6.2.1.13). Catalysed by acetate---CoA ligase (ADP-forming): RB548_07500.
* Propanoate <=> Propanoyl-CoA. ATP + Propanoate + CoA <=> AMP + Diphosphate + Propanoyl-CoA (R00925, EC 6.2.1.1, 6.2.1.17). Catalysed by acetyl-CoA synthetase: RB548_14910, acs; propionyl-CoA synthetase: RB548_18395.
* Propanoate <=> Propanoyl-CoA. Acetyl-CoA + Propanoate <=> Acetate + Propanoyl-CoA (R00928, EC 2.8.3.1). Catalysed by propionate CoA-transferase: RB548_18275.
* Propanoate <=> Propanoyl phosphate. ATP + Propanoate <=> ADP + Propanoyl phosphate (R01353, EC 2.7.2.1). Catalysed by acetate kinase: RB548_28900.
* myo-Inositol 4-phosphate <=> myo-Inositol. myo-Inositol 4-phosphate + H2O <=> myo-Inositol + Orthophosphate (R01186, EC 3.1.3.25). Catalysed by myo-inositol-1(or 4)-monophosphatase: RB548_02720, RB548_15595, RB548_29885.
* Glycerone <=> Glycerone phosphate. Phosphoenolpyruvate + Glycerone <=> Pyruvate + Glycerone phosphate (R01012, EC 2.7.1.121). Catalysed by phosphoenolpyruvate---glycerone phosphotransferase subunit DhaK: RB548_25225, dhaK (RB548_30585); phosphoenolpyruvate---glycerone phosphotransferase subunit DhaL: RB548_25230, dhaL (RB548_30610); phosphoenolpyruvate---glycerone phosphotransferase subunit DhaM: dhaM (RB548_30605).
* 4-Aminobutyraldehyde <=> 4-Aminobutanoate. 4-Aminobutyraldehyde + NADP+ + H2O <=> 4-Aminobutanoate + NADPH + H+ (R01986, EC 1.2.1.3). Catalysed by aldehyde dehydrogenase (NAD+): RB548_14530, RB548_28330, RB548_29385.
* 4-Aminobutyraldehyde <=> 4-Aminobutanoate. 4-Aminobutyraldehyde + NAD+ + H2O <=> 4-Aminobutanoate + NADH + H+ (R02549, EC 1.2.1.19, 1.2.1.3). Catalysed by aldehyde dehydrogenase (NAD+): RB548_14530, RB548_28330, RB548_29385; aminobutyraldehyde dehydrogenase: RB548_12945.
* 3,4-Dihydroxymandelaldehyde <=> 3,4-Dihydroxyphenylethyleneglycol. 3,4-Dihydroxyphenylethyleneglycol + NAD+ <=> 3,4-Dihydroxymandelaldehyde + NADH + H+ (R04880, EC 1.1.1.1). Catalysed by S-(hydroxymethyl)glutathione dehydrogenase / alcohol dehydrogenase: RB548_06155, RB548_31740; alcohol dehydrogenase, propanol-preferring: adhP, RB548_03610, RB548_31355.
* Creatinine <=> Creatine. Creatinine + H2O <=> Creatine (R01884, EC 3.5.2.10). Catalysed by creatinine amidohydrolase: RB548_16100.
* Creatinine <=> N-Methylhydantoin. Creatinine + H2O <=> N-Methylhydantoin + Ammonia (R02922, EC 3.5.4.21). Catalysed by cytosine/creatinine deaminase: RB548_28005.
* N-Methylhydantoin <=> N-Carbamoylsarcosine. ATP + N-Methylhydantoin + 2 H2O <=> ADP + Orthophosphate + N-Carbamoylsarcosine (R03187, EC 3.5.2.14). Catalysed by N-methylhydantoinase A: RB548_13105, RB548_23980; N-methylhydantoinase B: RB548_13100.
* L-Glutamate 5-semialdehyde <=> L-Glutamate. L-Glutamate 5-semialdehyde + NAD+ + H2O <=> L-Glutamate + NADH + H+ (R00245, EC 1.2.1.88). Catalysed by RHH-type transcriptional regulator, proline utilization regulon repressor / proline dehydrogenase / delta 1-pyrroline-5-carboxylate dehydrogenase: putA.
* 3'-Phosphoadenylyl sulfate <=> Adenylyl sulfate. 3'-Phosphoadenylyl sulfate + H2O <=> Adenylyl sulfate + Orthophosphate (R00508, EC 3.1.3.7). Catalysed by 3'(2'), 5'-bisphosphate nucleotidase: cysQ (RB548_14450), cysQ (RB548_31070).
* Galactitol <=> D-Tagatose. Galactitol + NAD+ <=> D-Tagatose + NADH + H+ (R02928, EC 1.1.1.16). Catalysed by galactitol 2-dehydrogenase / sorbitol dehydrogenase: RB548_14215.
* D-Galactose <=> D-Galactono-1,4-lactone. D-Galactose + NAD+ <=> D-Galactono-1,4-lactone + NADH + H+ (R01094, EC 1.1.1.48). Catalysed by D-galactose 1-dehydrogenase: RB548_04915; galactose dehydrogenase: RB548_02805.
* D-Galactose <=> D-Galactono-1,4-lactone. D-Galactose + NADP+ <=> D-Galactono-1,4-lactone + NADPH + H+ (R01097, EC 1.1.1.120, 1.1.1.48). Catalysed by D-galactose 1-dehydrogenase: RB548_04915; galactose dehydrogenase: RB548_02805.
* Arabinan <=> L-Arabinose. Arabinan + H2O <=> Arabinan + L-Arabinose (R01762, EC 3.2.1.55). Catalysed by alpha-L-arabinofuranosidase: RB548_31150.
* Lactose <=> alpha-D-Glucose + D-Galactose. Lactose + H2O <=> alpha-D-Glucose + D-Galactose (R01678, EC 3.2.1.23). Catalysed by beta-galactosidase: RB548_25020.
* Raffinose <=> Sucrose. Raffinose + H2O <=> D-Galactose + Sucrose (R01103, EC 3.2.1.22). Catalysed by alpha-galactosidase: RB548_25050, RB548_25075.
* Raffinose <=> Melibiose. Raffinose + H2O <=> Melibiose + D-Fructose (R02410, EC 3.2.1.26). Catalysed by beta-fructofuranosidase: RB548_23395.
* Melibiose <=> D-Glucose. Melibiose + H2O <=> D-Galactose + D-Glucose (R01101, EC 3.2.1.22). Catalysed by alpha-galactosidase: RB548_25050, RB548_25075.
* Stachyose <=> D-Gal alpha 1->6D-Gal alpha 1->6D-Glucose. Stachyose + H2O <=> D-Gal alpha 1->6D-Gal alpha 1->6D-Glucose + D-Fructose (R03635, EC 3.2.1.26). Catalysed by beta-fructofuranosidase: RB548_23395.
* D-Gal alpha 1->6D-Gal alpha 1->6D-Glucose <=> D-Galactose. D-Gal alpha 1->6D-Gal alpha 1->6D-Glucose + H2O <=> D-Galactose + Melibiose (R05549, EC 3.2.1.22). Catalysed by alpha-galactosidase: RB548_25050, RB548_25075.
* Raffinose <=> Stachyose. Stachyose + H2O <=> Raffinose + D-Galactose (R03634, EC 3.2.1.22). Catalysed by alpha-galactosidase: RB548_25050, RB548_25075.
* sn-Glycerol 3-phosphate <=> Glycerone phosphate. sn-Glycerol 3-phosphate + NAD+ <=> Glycerone phosphate + NADH + H+ (R00842, EC 1.1.1.94). Catalysed by glycerol-3-phosphate dehydrogenase (NAD(P)+): RB548_17430.
* sn-Glycerol 3-phosphate <=> Glycerone phosphate. sn-Glycerol 3-phosphate + NADP+ <=> Glycerone phosphate + NADPH + H+ (R00844, EC 1.1.1.94). Catalysed by glycerol-3-phosphate dehydrogenase (NAD(P)+): RB548_17430.
* sn-Glycerol 3-phosphate <=> Glycerol. ATP + Glycerol <=> ADP + sn-Glycerol 3-phosphate (R00847, EC 2.7.1.30). Catalysed by glycerol kinase: glpK (RB548_13745).
* sn-Glycerol 3-phosphate <=> Glycerone phosphate. sn-Glycerol 3-phosphate + FAD <=> Glycerone phosphate + FADH2 (R00848, EC 1.1.5.3). Catalysed by glycerol-3-phosphate dehydrogenase: glpD (RB548_17145).
* sn-Glycerol 3-phosphate <=> 1-Acyl-sn-glycerol 3-phosphate. Acyl phosphate + sn-Glycerol 3-phosphate <=> 1-Acyl-sn-glycerol 3-phosphate + Orthophosphate (R12241, EC 2.3.1.275). Catalysed by acyl phosphate:glycerol-3-phosphate acyltransferase: plsY (RB548_05670).
* 1,2-Diacyl-sn-glycerol <=> Phosphatidate. ATP + 1,2-Diacyl-sn-glycerol <=> ADP + Phosphatidate (R02240, EC 2.7.1.107). Catalysed by diacylglycerol kinase (ATP): RB548_08630.
* N-Acetyl-D-glucosamine 6-phosphate <=> D-Glucosamine 6-phosphate. N-Acetyl-D-glucosamine 6-phosphate + H2O <=> D-Glucosamine 6-phosphate + Acetate (R02059, EC 3.5.1.25). Catalysed by N-acetylglucosamine-6-phosphate deacetylase: nagA (RB548_19555).
* N-Acetyl-D-glucosamine 6-phosphate <=> N-Acetyl-D-mannosamine 6-phosphate (R02087, EC 5.1.3.9). Catalysed by N-acetylmannosamine-6-phosphate 2-epimerase / N-acetylmannosamine kinase: RB548_27310.
* N-Acetyl-D-glucosamine 6-phosphate <=> N-Acetylmuramic acid 6-phosphate. (R)-Lactate + N-Acetyl-D-glucosamine 6-phosphate <=> N-Acetylmuramic acid 6-phosphate + H2O (R08555, EC 4.2.1.126). Catalysed by N-acetylmuramic acid 6-phosphate etherase: RB548_19535.
* 1-Aminocyclopropane-1-carboxylate <=> 2-Oxobutanoate. 1-Aminocyclopropane-1-carboxylate + H2O <=> 2-Oxobutanoate + Ammonia (R00997, EC 3.5.99.7). Catalysed by 1-aminocyclopropane-1-carboxylate deaminase: RB548_24075.
* Lactosylceramide <=> Globotriaosylceramide. H2O + Globotriaosylceramide <=> D-Galactose + Lactosylceramide (R05961, EC 3.2.1.22). Catalysed by alpha-galactosidase: RB548_25050, RB548_25075.
* Globotriaosylceramide <=> Globoside. H2O + Globoside <=> N-Acetyl-D-galactosamine + Globotriaosylceramide (R05963, EC 3.2.1.52). Catalysed by hexosaminidase: RB548_29140.
* GM3 <=> GM2. GM2 + H2O <=> GM3 + N-Acetyl-D-galactosamine (R06004, EC 3.2.1.52). Catalysed by hexosaminidase: RB548_29140.
* 4-Deoxy-L-threo-hex-4-enopyranuronate <=> 5-Dehydro-4-deoxy-D-glucuronate (R13196, EC 4.2.99.25). Catalysed by unsaturated pyranuronate lyase: RB548_23265.
* CDP-diacylglycerol <=> Phosphatidylglycerophosphate. CDP-diacylglycerol + sn-Glycerol 3-phosphate <=> CMP + Phosphatidylglycerophosphate (R01801, EC 2.7.8.5). Catalysed by CDP-diacylglycerol---glycerol-3-phosphate 3-phosphatidyltransferase: pgsA (RB548_04985).
* Cardiolipin <=> Phosphatidylglycerol. 2 Phosphatidylglycerol <=> Cardiolipin + Glycerol (R07390, EC 2.7.8.-). Catalysed by cardiolipin synthase A/B: RB548_06790.
* Cardiolipin <=> Phosphatidylglycerol. Phosphatidylglycerol + Phosphatidylethanolamine <=> Cardiolipin + Ethanolamine (R11062, EC 2.7.8.-). Catalysed by cardiolipin synthase C: RB548_05410.
* D-Glucose 6-phosphate <=> D-Glucose. ATP + D-Glucose <=> ADP + D-Glucose 6-phosphate (R00299, EC 2.7.1.2). Catalysed by glucokinase: RB548_19360.
* D-Glucose 6-phosphate <=> D-Fructose 6-phosphate (R00771, EC 5.3.1.9). Catalysed by glucose-6-phosphate isomerase: pgi.
* D-Ornithine <=> 5-Amino-2-oxopentanoic acid. D-Ornithine + 2-Oxo acid <=> 5-Amino-2-oxopentanoic acid + D-Amino acid (R02459, EC 2.6.1.21). Catalysed by D-alanine transaminase: RB548_06515.
* Lactosylceramide <=> Glucosylceramide. Lactosylceramide + H2O <=> Glucosylceramide + D-Galactose (R03355, EC 3.2.1.23). Catalysed by beta-galactosidase: RB548_25020.
* Lactosylceramide sulfate <=> Gangliotriaosylceramide-II3 sulfate. Gangliotriaosylceramide-II3 sulfate + H2O <=> Lactosylceramide sulfate + N-Acetyl-D-galactosamine (R12963, EC 3.2.1.52). Catalysed by hexosaminidase: RB548_29140.
* Glutathione <=> Cys-Gly. Glutathione + H2O <=> Cys-Gly + L-Glutamate (R00494, EC 3.4.19.13). Catalysed by gamma-glutamyltranspeptidase / glutathione hydrolase: ggt (RB548_03425), ggt (RB548_25715).
* Cys-Gly <=> Glycine + L-Cysteine. Cys-Gly + H2O <=> L-Cysteine + Glycine (R00899, EC 3.4.11.1, 3.4.11.2). Catalysed by leucyl aminopeptidase: RB548_04905, RB548_19310; aminopeptidase N: pepN (RB548_03930).
* Glutathione <=> (5-L-Glutamyl)-L-amino acid. Glutathione + L-Amino acid <=> Cys-Gly + (5-L-Glutamyl)-L-amino acid (R01262, EC 2.3.2.2). Catalysed by gamma-glutamyltranspeptidase / glutathione hydrolase: ggt.
* Glutathione <=> R-S-Glutathione. RX + Glutathione <=> Halide + R-S-Glutathione (R03522, EC 2.5.1.18). Catalysed by glutathione S-transferase: RB548_03525, RB548_05005, RB548_10025, RB548_10185, RB548_11005, RB548_11565, RB548_11640, RB548_11675, RB548_12190, RB548_12260, RB548_18090, RB548_20260, RB548_20365, RB548_24875, RB548_25970.
* R-S-Glutathione <=> R-S-Cysteinylglycine. R-S-Glutathione + H2O <=> R-S-Cysteinylglycine + L-Glutamate (R03916, EC 2.3.2.2). Catalysed by gamma-glutamyltranspeptidase / glutathione hydrolase: ggt.
* R-S-Cysteinylglycine <=> S-Substituted L-cysteine. R-S-Cysteinylglycine + H2O <=> S-Substituted L-cysteine + Glycine (R04951, EC 3.4.11.1, 3.4.11.2). Catalysed by leucyl aminopeptidase: RB548_04905, RB548_19310; aminopeptidase N: pepN.
* Glutathione disulfide <=> Glutathione. 2 Glutathione + NADP+ <=> Glutathione disulfide + NADPH + H+ (R00115, EC 1.8.1.7). Catalysed by glutathione reductase (NADPH): gor (RB548_08470).
* Glutathione <=> 5-Oxoproline + Cys-Gly. Glutathione <=> Cys-Gly + 5-Oxoproline (R11861, EC 4.3.2.7). Catalysed by glutathione-specific gamma-glutamylcyclotransferase: RB548_15040, RB548_20475.
* Glutathione disulfide <=> Glutathione. 2 Glutathione + ROOH <=> Glutathione disulfide + H2O + ROH (R12578, EC 1.11.1.27). Catalysed by glutaredoxin/glutathione-dependent peroxiredoxin: RB548_03270.
* L-Fucose <=> L-Fucono-1,5-lactone. L-Fucose + NAD+ <=> L-Fucono-1,5-lactone + NADH + H+ (R08926, EC 1.1.1.122). Catalysed by D-threo-aldose 1-dehydrogenase: RB548_18550, RB548_21305, RB548_28535.
* L-Fucono-1,5-lactone <=> L-Fuconate. L-Fucono-1,5-lactone + H2O <=> L-Fuconate (R10689, EC 3.1.1.120). Catalysed by L-fucono-1,5-lactonase: RB548_18575.
* Nitroalkane <=> Nitrite. Ethylnitronate + Oxygen + Reduced FMN <=> Acetaldehyde + Nitrite + FMN + H2O (R00025, EC 1.13.12.16). Catalysed by nitronate monooxygenase: RB548_00690, RB548_28725.
* Peptide <=> L-Proline. Peptide + H2O <=> L-Proline + Peptide (R00135, EC 3.4.11.5). Catalysed by proline iminopeptidase: pip (RB548_04725).
* (R)-Malate <=> Pyruvate. (R)-Malate + NAD+ <=> Pyruvate + CO2 + NADH + H+ (R00215, EC 1.1.1.83). Catalysed by tartrate dehydrogenase/decarboxylase / D-malate dehydrogenase: RB548_28335.
* 4-Hydroxy-2-oxoglutarate <=> Glyoxylate. 4-Hydroxy-2-oxoglutarate <=> Pyruvate + Glyoxylate (R00470, EC 4.1.3.42). Catalysed by 2-dehydro-3-deoxyphosphogluconate aldolase / (4S)-4-hydroxy-2-oxoglutarate aldolase: RB548_16170.
* L-Asparagine <=> L-Aspartate. ATP + L-Aspartate + L-Glutamine + H2O <=> AMP + Diphosphate + L-Asparagine + L-Glutamate (R00578, EC 6.3.5.4). Catalysed by asparagine synthase (glutamine-hydrolysing): asnB (RB548_19110), asnB (RB548_24025), asnB (RB548_24420).
* ITP <=> IMP. ITP + H2O <=> IMP + Diphosphate (R00720, EC 3.6.1.66). Catalysed by XTP/dITP diphosphohydrolase: rdgB; nucleoside triphosphate diphosphatase: mazG.
* ITP <=> IDP. ATP + IDP <=> ADP + ITP (R00722, EC 2.7.4.6). Catalysed by nucleoside-diphosphate kinase: ndk.
* Ethanol <=> Acetaldehyde. Ethanol + NADP+ <=> Acetaldehyde + NADPH + H+ (R00746, EC 1.1.1.2). Catalysed by alcohol dehydrogenase (NADP+): RB548_15185.
* Ethanol <=> Acetaldehyde. Ethanol + NAD+ <=> Acetaldehyde + NADH + H+ (R00754, EC 1.1.1.1). Catalysed by S-(hydroxymethyl)glutathione dehydrogenase / alcohol dehydrogenase: RB548_06155, RB548_31740; alcohol dehydrogenase, propanol-preferring: adhP, RB548_03610, RB548_31355.
* Mannitol <=> D-Fructose. Mannitol + NAD+ <=> D-Fructose + NADH + H+ (R00868, EC 1.1.1.67). Catalysed by mannitol 2-dehydrogenase: RB548_14210.
* D-Sorbitol <=> D-Fructose. D-Sorbitol + NAD+ <=> D-Fructose + NADH + H+ (R00875, EC 1.1.1.-). Catalysed by galactitol 2-dehydrogenase / sorbitol dehydrogenase: RB548_14215.
* D-Ribose <=> D-Ribose 5-phosphate. ATP + D-Ribose <=> ADP + D-Ribose 5-phosphate (R01051, EC 2.7.1.15). Catalysed by ribokinase: RB548_00265, RB548_22705.
* O-Acetyl-L-homoserine <=> L-Homocysteine. O-Acetyl-L-homoserine + Hydrogen sulfide <=> L-Homocysteine + Acetate (R01287, EC 2.5.1.49). Catalysed by O-acetylhomoserine (thiol)-lyase: RB548_05380, RB548_30285.
* Acyl-[acyl-carrier protein] <=> trans-2,3-Dehydroacyl-[acyl-carrier protein]. Acyl-[acyl-carrier protein] + NADP+ <=> trans-2,3-Dehydroacyl-[acyl-carrier protein] + NADPH + H+ (R01404, EC 1.3.1.10). Catalysed by enoyl-[acyl-carrier protein] reductase I: fabI.
* 5-Methylcytosine <=> Thymine. 5-Methylcytosine + H2O <=> Thymine + Ammonia (R01411, EC 3.5.4.1). Catalysed by cytosine/creatinine deaminase: RB548_28005.
* 1,4-beta-D-Xylan <=> D-Xylose. D-Xylose + 1,4-beta-D-Xylan <=> 1,4-beta-D-Xylan + H2O (R01433, EC 3.2.1.37). Catalysed by xylan 1,4-beta-xylosidase: RB548_08805.
* D-Xylonate <=> 2-Dehydro-3-deoxy-D-xylonate. D-Xylonate <=> 2-Dehydro-3-deoxy-D-xylonate + H2O (R02429, EC 4.2.1.82). Catalysed by xylonate dehydratase: RB548_27870.
* D-Xylose <=> D-Xylulose (R01432, EC 5.3.1.5). Catalysed by xylose isomerase: xylA.
* Cob(I)alamin <=> Cobamide coenzyme. ATP + Cob(I)alamin <=> Triphosphate + Cobamide coenzyme (R01492, EC 2.5.1.17). Catalysed by cob(I)alamin adenosyltransferase: RB548_14955; cob(I)alamin adenosyltransferase: cobO.
* Deoxycytidine <=> dCMP. dCMP + H2O <=> Deoxycytidine + Orthophosphate (R01664, EC 3.1.3.5, 3.1.3.89). Catalysed by 5'/3'-nucleotidase: surE; 5'-nucleotidase: RB548_04395, RB548_04665; 5'-nucleotidase / UDP-sugar diphosphatase: RB548_15735.
* Pyridoxal <=> Pyridoxine. Pyridoxine + NADP+ <=> Pyridoxal + NADPH + H+ (R01708, EC 1.1.1.65). Catalysed by pyridoxine 4-dehydrogenase: RB548_20000.
* Pyridoxal <=> Pyridoxamine. Pyridoxamine + H2O + Oxygen <=> Pyridoxal + Ammonia + Hydrogen peroxide (R01710, EC 1.4.3.5). Catalysed by pyridoxamine 5'-phosphate oxidase: pdxH.
* Pyridoxal <=> Pyridoxine. Pyridoxine + Oxygen <=> Pyridoxal + Hydrogen peroxide (R01711, EC 1.4.3.5). Catalysed by pyridoxamine 5'-phosphate oxidase: pdxH.
* (R)-S-Lactoylglutathione <=> (R)-Lactate. (R)-S-Lactoylglutathione + H2O <=> Glutathione + (R)-Lactate (R01736, EC 3.1.2.6). Catalysed by hydroxyacylglutathione hydrolase: RB548_13275, gloB (RB548_15065).
* O-Acetyl-L-homoserine <=> L-Homoserine. Acetyl-CoA + L-Homoserine <=> CoA + O-Acetyl-L-homoserine (R01776, EC 2.3.1.31). Catalysed by homoserine O-succinyltransferase/O-acetyltransferase: metA.
* Quinate <=> 3-Dehydroquinate. Quinate + NAD+ <=> 3-Dehydroquinate + NADH + H+ (R01872, EC 1.1.1.24). Catalysed by quinate/shikimate dehydrogenase (NAD+): RB548_28205, RB548_31380.
* D-Glucosamine <=> D-Glucosamine 6-phosphate. ATP + D-Glucosamine <=> ADP + D-Glucosamine 6-phosphate (R01961, EC 2.7.1.8). Catalysed by glucosamine kinase: RB548_19540.
* O-Acetyl-L-homoserine <=> L-Homocysteine. O-Acetyl-L-homoserine + Thiosulfate + Thioredoxin + H+ <=> L-Homocysteine + Sulfite + Thioredoxin disulfide + Acetate (R02026). Catalysed by O-acetylhomoserine (thiol)-lyase: RB548_05380, RB548_30285.
* Imidazole-4-acetaldehyde <=> Imidazole-4-acetate. Imidazole-4-acetaldehyde + NAD+ + H2O <=> Imidazole-4-acetate + NADH + H+ (R04065, EC 1.2.1.3). Catalysed by aldehyde dehydrogenase (NAD+): RB548_14530, RB548_28330, RB548_29385.
* Mannitol <=> D-Mannitol 1-phosphate. D-Mannitol 1-phosphate + H2O <=> Mannitol + Orthophosphate (R02167, EC 3.1.3.22). Catalysed by mannitol-1-/sugar-/sorbitol-6-phosphatase: RB548_28735.
* Nicotinamide-beta-riboside <=> Nicotinamide. Nicotinamide-beta-riboside + Orthophosphate <=> Nicotinamide + alpha-D-Ribose 1-phosphate (R02294, EC 2.4.2.1). Catalysed by purine-nucleoside phosphorylase: RB548_19215.

Name of this pathway: Metabolic pathways - Sinorhizobium chiapasense
KEGG pathway schp01100
